Urea cycle in Escherichia coli P0302308 11
Subsystem of AGORA2 Escherichia coli P0302308 11, a genome-scale metabolic model of Escherichia coli P0302308 11, version 2.01. It holds 7 reactions and 10 genes.

1. N-acetylglutamate synthase (ACGS), EC 2.3.1.1
   Acetyl-CoA + L-glutamate => N-acetyl-L-glutamate(2-) + CoA + H+  (cytosol)
   Genes: 1116159.3.3120_1.peg

2. Acetylornithine deacetylase, reversible (ACODAr), EC 3.5.1.14, 3.5.1.16
   N(2)-acetyl-L-ornithine + H2O <=> Acetate + Ornithine  (cytosol)
   Genes: 1116159.3.1541_14.peg or 1116159.3.1692_10.peg or 1116159.3.2943_14.peg or 1116159.3.3723_8.peg

3. ornithine carbamoyltransferase (OCBT), EC 2.1.3.3
   Carbamoyl phosphate + Ornithine <=> L-citrulline + H+ + phosphate  (cytosol)
   Genes: 1116159.3.4718_21.peg

4. Ornithine Decarboxylase (ORNDC), EC 4.1.1.17
   H+ + Ornithine => CO2 + Putrescine  (cytosol)
   Genes: ECP030230811_RS03770 or ECP030230811_RS16675

5. Spermidine Synthase (SPMS), EC 2.5.1.16
   S-Adenosylmethioninamine + Putrescine => 5-Methylthioadenosine + H+ + Spermidine  (cytosol)
   Genes: ECP030230811_RS00600

6. N-acetyl-g-glutamyl-phosphate reductase (AGPR), EC 1.2.1.38
   2-acetamido-5-oxopentanoate + NADP+ + phosphate <=> N-acetyl-L-gamma-glutamyl phosphate(3-) + H+ + NADPH  (cytosol)
   Genes: 1116159.3.4402.peg

7. L-Glutamate 5-Semialdehyde Dehydratase (Spontaneous) (G5SADs)
   L-Glutamate 5-semialdehyde => 1-Pyrroline-5-carboxylate + H2O + H+  (cytosol)